# Cardiolipin Biosynthesis CL(13:0/15:0/a-17:0/18:0) (SMP0666760)

Organism: Rattus norvegicus
Category: Metabolite Pathway / Metabolic
Propagated by homology from SMP0226046

## Description
Cardiolipin (CL) is an important component of the inner mitochondrial membrane where it constitutes about 20% of the total lipid composition. It is essential for the optimal function of numerous enzymes that are involved in mitochondrial energy metabolism (Wikipedia). Cardiolipin biosynthesis occurs mainly in the mitochondria, but there also exists an alternative synthesis route for CDP-diacylglycerol that takes place in the endoplasmic reticulum. This second route may supplement this pathway. All membrane-localized enzymes are coloured dark green in the image. First, dihydroxyacetone phosphate (or glycerone phosphate) from glycolysis is used by the cytosolic enzyme glycerol-3-phosphate dehydrogenase [NAD(+)] to synthesize sn-glycerol 3-phosphate. Second, the mitochondrial outer membrane enzyme glycerol-3-phosphate acyltransferase esterifies an acyl-group to the sn-1 position of sn-glycerol 3-phosphate to form 1-acyl-sn-glycerol 3-phosphate (lysophosphatidic acid or LPA). Third, the enzyme 1-acyl-sn-glycerol-3-phosphate acyltransferase converts LPA into phosphatidic acid (PA or 1,2-diacyl-sn-glycerol 3-phosphate) by esterifying an acyl-group to the sn-2 position of the glycerol backbone. PA is then transferred to the inner mitochondrial membrane to continue cardiolipin synthesis. Fourth, magnesium-dependent phosphatidate cytidylyltransferase catalyzes the conversion of PA into CDP-diacylglycerol. Fifth, CDP-diacylglycerol--glycerol-3-phosphate 3-phosphatidyltransferase synthesizes phosphatidylglycerophosphate (PGP). Sixth, phosphatidylglycerophosphatase and protein-tyrosine phosphatase dephosphorylates PGP to form phosphatidylglycerol (PG). Last, cardiolipin synthase catalyzes the synthesis of cardiolipin by transferring a phosphatidyl group from a second CDP-diacylglycerol to PG. It requires a divalent metal cation cofactor.

## References
PMID 15057822, PMID 22673903, PMID 15489334, PMID 15632090